iML1515_trimmed (MathCancer/PhysiCell): Arginine and proline metabolism
Organism: Escherichia coli str. K-12 substr. MG1655
34 reactions and 35 genes.
The model file names no subsystems; reactions are grouped by the subsystem or pathway that their identifiers have in BiGG, VMH, KEGG or MetaCyc, so a group may be only a fragment of its pathway.

1. Adenosylmethionine decarboxylase (ADMDC), EC 4.1.1.50
   S-Adenosyl-L-methionine + H+ -> S-Adenosylmethioninamine + CO2  (cytosol)
   Genes: speD [b0120]

2. Spermidine synthase (SPMS), EC 2.5.1.16
   S-Adenosylmethioninamine + Putrescine -> 5-Methylthioadenosine + H+ + Spermidine  (cytosol)
   Genes: speE [b0121]

3. Methylthioadenosine nucleosidase (MTAN), EC 3.2.2.9, 3.2.2.16
   5-Methylthioadenosine + H2O -> 5-Methylthio-D-ribose + Adenine  (cytosol)
   Genes: mtn [b0159]

4. Glutathionylspermidine synthetase (GSPMDS), EC 6.3.1.8, 6.3.1.9
   ATP + Reduced glutathione + Spermidine -> ADP + Glutathionylspermidine + H+ + Phosphate  (cytosol)
   Genes: gss [b2988]

5. Glutathionylspermidine amidase (GSPMDA), EC 3.5.1.-, 3.5.1.78
   Glutathionylspermidine + H2O -> Reduced glutathione + Spermidine  (cytosol)
   Genes: gss [b2988]

6. Acetylornithine deacetylase (ACODA), EC 3.5.1.16, 3.5.1.14
   N2-Acetyl-L-ornithine + H2O -> Acetate + Ornithine  (cytosol)
   Genes: argE [b3957]

7. Ornithine carbamoyltransferase (OCBT), EC 2.1.3.3
   Carbamoyl phosphate + Ornithine <-> L-Citrulline + H+ + Phosphate  (cytosol)
   Genes: argI [b4254] or argF [b0273]

8. Argininosuccinate synthase (ARGSS), EC 6.3.4.5
   L-Aspartate + ATP + L-Citrulline -> AMP + N(omega)-(L-Arginino)succinate + H+ + Diphosphate  (cytosol)
   Genes: argG [b3172]

9. Argininosuccinate lyase (ARGSL), EC 4.3.2.1
   N(omega)-(L-Arginino)succinate <-> L-Arginine + Fumarate  (cytosol)
   Genes: argH [b3960]

10. Arginine decarboxylase (ARGDC), EC 4.1.1.19
   L-Arginine + H+ -> Agmatine + CO2  (cytosol)
   Genes: adiA [b4117]

11. Agmatinase (AGMT), EC 3.5.3.11
   Agmatine + H2O -> Putrescine + Urea  (cytosol)
   Genes: speB [b2937]

12. Putrescine Transaminase (PTRCTA), EC 2.6.1.29, 2.6.1.82
   2-Oxoglutarate + Putrescine -> 4-Aminobutanal + L-Glutamate  (cytosol)
   Genes: patA [b3073]

13. Aminobutyraldehyde dehydrogenase (ABUTD), EC 1.2.1.19, 1.2.1.3, 1.2.1.-
   4-Aminobutanal + H2O + NAD+ -> 4-Aminobutanoate + 2 H+ + NADH  (cytosol)
   Genes: patD [b1444]

14. 4-aminobutyrate transaminase (ABTA), EC 2.6.1.19
   4-Aminobutanoate + 2-Oxoglutarate -> L-Glutamate + Succinic semialdehyde  (cytosol)
   Genes: gabT [b2662] or puuE [b1302]

15. Acetylornithine transaminase (ACOTA), EC 2.6.1.11
   N2-Acetyl-L-ornithine + 2-Oxoglutarate <-> N-Acetyl-L-glutamate 5-semialdehyde + L-Glutamate  (cytosol)
   Genes: astC [b1748] or argD [b3359] or gabT [b2662] or puuE [b1302]

16. N-acetyl-g-glutamyl-phosphate reductase (AGPR), EC 1.2.1.38
   N-Acetyl-L-glutamate 5-semialdehyde + NADP+ + Phosphate <-> N-Acetyl-L-glutamyl 5-phosphate + H+ + NADPH  (cytosol)
   Genes: argC [b3958]

17. Glutamate 5-kinase (GLU5K), EC 2.7.2.11
   ATP + L-Glutamate -> ADP + L-Glutamate 5-phosphate  (cytosol)
   Genes: proB [b0242]

18. Glutamate-5-semialdehyde dehydrogenase (G5SD), EC 1.2.1.41
   L-Glutamate 5-phosphate + H+ + NADPH -> L-Glutamate 5-semialdehyde + NADP+ + Phosphate  (cytosol)
   Genes: proA [b0243]

19. L-glutamate 5-semialdehyde dehydratase (spontaneous) (G5SADs)
   L-Glutamate 5-semialdehyde -> 1-Pyrroline-5-carboxylate + H2O + H+  (cytosol)
   Genes: none (spontaneous)

20. 1-pyrroline-5-carboxylate dehydrogenase (P5CD), EC 1.5.1.12, 1.2.1.88
   1-Pyrroline-5-carboxylate + 2 H2O + NAD+ -> L-Glutamate + H+ + NADH  (cytosol)
   Genes: putA [b1014]

21. N-acetylglutamate synthase (ACGS), EC 2.3.1.1
   Acetyl-CoA + L-Glutamate -> N-Acetyl-L-glutamate + CoA + H+  (cytosol)
   Genes: argA [b2818]

22. Acetylglutamate kinase (ACGK), EC 2.7.2.8
   N-Acetyl-L-glutamate + ATP -> N-Acetyl-L-glutamyl 5-phosphate + ADP  (cytosol)
   Genes: argB [b3959]

23. Pyrroline-5-carboxylate reductase (P5CR), EC 1.5.1.2
   1-Pyrroline-5-carboxylate + 2 H+ + NADPH -> NADP+ + L-Proline  (cytosol)
   Genes: proC [b0386]

24. Proline dehydrogenase (q8) (PROD3)
   L-Proline + Ubiquinone-8 -> 1-Pyrroline-5-carboxylate + H+ + Ubiquinol-8  (cytosol)
   Genes: putA [b1014]

25. Succinate-semialdehyde dehydrogenase (NAD) (SSALx), EC 1.2.1.16, 1.2.1.24
   H2O + NAD+ + Succinic semialdehyde -> 2 H+ + NADH + Succinate  (cytosol)
   Genes: sad [b1525]

26. Succinate-semialdehyde dehydrogenase (NADP) (SSALy), EC 1.2.1.79, 1.2.1.16
   H2O + NADP+ + Succinic semialdehyde -> 2 H+ + NADPH + Succinate  (cytosol)
   Genes: sad [b1525] or gabD [b2661]

27. Arginine succinyltransferase (AST), EC 2.3.1.109
   L-Arginine + Succinyl-CoA -> CoA + H+ + N2-Succinyl-L-arginine  (cytosol)
   Genes: astA [b1747]

28. Succinylarginine dihydrolase (SADH), EC 3.5.3.23
   2 H2O + 2 H+ + N2-Succinyl-L-arginine -> CO2 + 2 Ammonium + N2-Succinyl-L-ornithine  (cytosol)
   Genes: astB [b1745]

29. Succinylornithine transaminase (SOTA), EC 2.6.1.81
   2-Oxoglutarate + N2-Succinyl-L-ornithine -> L-Glutamate + N2-Succinyl-L-glutamate 5-semialdehyde  (cytosol)
   Genes: astC [b1748]

30. Succinylglutamic semialdehyde dehydrogenase (SGSAD), EC 1.2.1.71
   H2O + NAD+ + N2-Succinyl-L-glutamate 5-semialdehyde -> 2 H+ + NADH + N2-Succinyl-L-glutamate  (cytosol)
   Genes: astD [b1746]

31. Succinylglutamate desuccinylase (SGDS), EC 3.5.1.96
   H2O + N2-Succinyl-L-glutamate -> L-Glutamate + Succinate  (cytosol)
   Genes: astE [b1744]

32. Ornithine Decarboxylase (ORNDC), EC 4.1.1.17
   H+ + Ornithine -> CO2 + Putrescine  (cytosol)
   Genes: speC [b2965] or speF [b0693]

33. Carbamoyl-phosphate synthase (glutamine-hydrolysing) (CBPS), EC 6.3.5.5
   2 ATP + L-Glutamine + H2O + Bicarbonate -> 2 ADP + Carbamoyl phosphate + L-Glutamate + 2 H+ + Phosphate  (cytosol)
   Genes: carA [b0032] and carB [b0033]

34. Arginine decarboxylase (ARGDCpp), EC 4.1.1.19
   L-Arginine + H+ -> Agmatine + CO2  (periplasm)
   Genes: speA [b2938]

Genes: proA, patA, gabT, puuE, sad, speD, speB, adiA, argG, argC, speE, argE, astA, astE, gss, putA, proC, argI, argF, astC, astD, argD, argH, carA, carB, proB, gabD, speA, argB, astB, patD, mtn, argA, speC, speF